One subsystem of 1_base (AuReMe/MeneVal), a genome-scale metabolic model of an organism or community that the file does not name: 5 reactions and 5 genes.

- (2R,3S)-2-methylisocitrate <=> cis-2-methylaconitate + H2O in the cytosol. Aconitate hydratase 2, encoded by c0147.
- (2S,3S)-2-methylcitrate <=> cis-2-methylaconitate + H2O in the cytosol. 2-methylcitrate dehydratase, encoded by c0453.
- (2R,3S)-2-methylisocitrate <=> succinate + pyruvate in the cytosol. Probable methylisocitrate lyase, encoded by c0451.
- CoA + propanoate + ATP => propanoyl-CoA + diphosphate + AMP in the cytosol. Propionate--CoA ligase, encoded by c0454.
- propanoyl-CoA + H2O + oxaloacetate <=> (2S,3S)-2-methylcitrate + CoA + H+ in the cytosol. 2-methylcitrate synthase, encoded by c0452.

Genes: c0453, c0452, c0147, c0451, c0454

Subsystem: 2-methylcitrate cycle I